Pathway: Biosynthesis of secondary metabolites - Streptomyces koyangensis (part 3 of 3)
KEGG pathway sky01110
Organism: Streptomyces koyangensis (Prokaryotes > Bacteria > Actinomycetota > Streptomyces)
Derived from the reference map by orthology, which does not show that the pathway is active here.

Further reactions:
L-Ornithine <=> L-Glutamate 5-semialdehyde. L-Ornithine + 2-Oxoglutarate <=> L-Glutamate 5-semialdehyde + L-Glutamate (R00667, EC 2.6.1.13). Catalysed by ornithine--oxo-acid transaminase: D0C37_02845, rocD (D0C37_21180).
L-Glutamate 5-semialdehyde <=> L-Glutamyl 5-phosphate. L-Glutamate 5-semialdehyde + Orthophosphate + NADP+ <=> L-Glutamyl 5-phosphate + NADPH + H+ (R03313, EC 1.2.1.41). Catalysed by glutamate-5-semialdehyde dehydrogenase: D0C37_23495.
N-Acetyl-L-glutamate 5-semialdehyde <=> N-Acetyl-L-glutamate 5-phosphate. N-Acetyl-L-glutamate 5-semialdehyde + Orthophosphate + NADP+ <=> N-Acetyl-L-glutamate 5-phosphate + NADPH + H+ (R03443, EC 1.2.1.38). Catalysed by N-acetyl-gamma-glutamyl-phosphate reductase: D0C37_28380.
S-Adenosylmethioninamine + Putrescine <=> Spermidine. S-Adenosylmethioninamine + Putrescine <=> 5'-Methylthioadenosine + Spermidine (R01920, EC 2.5.1.16). Catalysed by spermidine synthase: D0C37_15475.
sn-Glycerol 3-phosphate <=> Glycerone phosphate. sn-Glycerol 3-phosphate + NAD+ <=> Glycerone phosphate + NADH + H+ (R00842, EC 1.1.1.94). Catalysed by glycerol-3-phosphate dehydrogenase (NAD(P)+): D0C37_07815.
sn-Glycerol 3-phosphate <=> Glycerone phosphate. sn-Glycerol 3-phosphate + NADP+ <=> Glycerone phosphate + NADPH + H+ (R00844, EC 1.1.1.94). Catalysed by glycerol-3-phosphate dehydrogenase (NAD(P)+): D0C37_07815.
sn-Glycerol 3-phosphate <=> Glycerone phosphate. sn-Glycerol 3-phosphate + FAD <=> Glycerone phosphate + FADH2 (R00848, EC 1.1.5.3). Catalysed by glycerol-3-phosphate dehydrogenase: D0C37_20705, D0C37_27825, D0C37_31420.
D-Ribulose 5-phosphate <=> D-Xylulose 5-phosphate (R01529, EC 5.1.3.1). Catalysed by ribulose-phosphate 3-epimerase: rpe (D0C37_28955).
2-Polyprenyl-6-methoxy-1,4-benzoquinone <=> 2-Polyprenyl-3-methyl-6-methoxy-1,4-benzoquinone. 2-Polyprenyl-6-methoxy-1,4-benzoquinone + S-Adenosyl-L-methionine <=> 2-Polyprenyl-3-methyl-6-methoxy-1,4-benzoquinone + S-Adenosyl-L-homocysteine (R08774). Catalysed by demethylmenaquinone methyltransferase / 2-methoxy-6-polyprenyl-1,4-benzoquinol methylase: D0C37_19770.
D-Fructose 6-phosphate <=> D-Fructose 1,6-bisphosphate. ATP + D-Fructose 6-phosphate <=> ADP + D-Fructose 1,6-bisphosphate (R00756, EC 2.7.1.11). Catalysed by ATP-dependent phosphofructokinase / diphosphate-dependent phosphofructokinase: D0C37_08605, D0C37_30015.
D-Fructose 1,6-bisphosphate <=> Glycerone phosphate + D-Glyceraldehyde 3-phosphate (R01068, EC 4.1.2.13). Catalysed by fructose-bisphosphate aldolase, class II: D0C37_13940, D0C37_15455.
D-Glyceraldehyde 3-phosphate <=> Glycerone phosphate (R01015, EC 5.3.1.1). Catalysed by triosephosphate isomerase (TIM): D0C37_01165, D0C37_01420, D0C37_01425, D0C37_26620.
D-Glyceraldehyde 3-phosphate <=> 3-Phospho-D-glyceroyl phosphate. D-Glyceraldehyde 3-phosphate + Orthophosphate + NAD+ <=> 3-Phospho-D-glyceroyl phosphate + NADH + H+ (R01061, EC 1.2.1.12). Catalysed by glyceraldehyde 3-phosphate dehydrogenase (phosphorylating): D0C37_06185, gap (D0C37_20500), gap (D0C37_26610).
D-Glyceraldehyde 3-phosphate + D-Fructose 6-phosphate <=> D-Erythrose 4-phosphate + D-Xylulose 5-phosphate. D-Fructose 6-phosphate + D-Glyceraldehyde 3-phosphate <=> D-Erythrose 4-phosphate + D-Xylulose 5-phosphate (R01067, EC 2.2.1.1). Catalysed by transketolase: D0C37_02635, D0C37_26660.
D-Glyceraldehyde 3-phosphate + Sedoheptulose 7-phosphate <=> D-Xylulose 5-phosphate + D-Ribose 5-phosphate. Sedoheptulose 7-phosphate + D-Glyceraldehyde 3-phosphate <=> D-Ribose 5-phosphate + D-Xylulose 5-phosphate (R01641, EC 2.2.1.1). Catalysed by transketolase: D0C37_02635, D0C37_26660.
D-Ribose 5-phosphate <=> 5-Phospho-alpha-D-ribose 1-diphosphate. ATP + D-Ribose 5-phosphate <=> AMP + 5-Phospho-alpha-D-ribose 1-diphosphate (R01049, EC 2.7.6.1). Catalysed by ribose-phosphate pyrophosphokinase: D0C37_12030.
D-Ribose 5-phosphate <=> D-Ribulose 5-phosphate (R01056, EC 5.3.1.6). Catalysed by ribose 5-phosphate isomerase B: D0C37_23300.
D-Glyceraldehyde 3-phosphate + Sedoheptulose 7-phosphate <=> D-Erythrose 4-phosphate + D-Fructose 6-phosphate. Sedoheptulose 7-phosphate + D-Glyceraldehyde 3-phosphate <=> D-Erythrose 4-phosphate + D-Fructose 6-phosphate (R08575, EC 2.2.1.2). Catalysed by transaldolase: tal (D0C37_26655).
D-Fructose 6-phosphate <=> D-Fructose 1,6-bisphosphate. D-Fructose 1,6-bisphosphate + H2O <=> D-Fructose 6-phosphate + Orthophosphate (R00762, EC 3.1.3.11). Catalysed by fructose-1,6-bisphosphatase II: glpX (D0C37_22350).
D-Fructose 6-phosphate <=> D-Fructose 1,6-bisphosphate. Diphosphate + D-Fructose 6-phosphate <=> Orthophosphate + D-Fructose 1,6-bisphosphate (R00764, EC 2.7.1.90). Catalysed by ATP-dependent phosphofructokinase / diphosphate-dependent phosphofructokinase: D0C37_08605, D0C37_30015.
NDP-2-amino-4-oxo-2,6-dideoxy-D-galactose <=> NDP-2-amino-2,6-dideoxy-D-galactose (R11433). Catalysed by NDP-hexose 4-ketoreductase: D0C37_09875.
L-2-Aminoadipate <=> 2-Oxoadipate. L-2-Aminoadipate + 2-Oxoglutarate <=> 2-Oxoadipate + L-Glutamate (R01939, EC 2.6.1.39). Catalysed by 2-aminoadipate transaminase: D0C37_13685, D0C37_19295.
2-Oxoadipate <=> Glutaryl-CoA. 2-Oxoadipate + CoA + NAD+ <=> Glutaryl-CoA + CO2 + NADH + H+ (R01933, EC 1.2.1.-). Catalysed by dihydrolipoyl dehydrogenase: lpdA.
Glutaryl-CoA <=> Crotonoyl-CoA. Glutaryl-CoA + Electron-transferring flavoprotein <=> Crotonoyl-CoA + Reduced electron-transferring flavoprotein + CO2 (R02488, EC 1.3.8.6). Catalysed by glutaryl-CoA dehydrogenase: D0C37_24665.
Deacetylcephalosporin C <=> Cephalosporin C. Cephalosporin C + H2O <=> Deacetylcephalosporin C + Acetate (R03062, EC 3.1.1.41). Catalysed by cephalosporin-C deacetylase: D0C37_21125, D0C37_30970.
Cephalosporin C <=> (7R)-7-(5-Carboxy-5-oxopentanoyl)aminocephalosporinate. Cephalosporin C + H2O + Oxygen <=> (7R)-7-(5-Carboxy-5-oxopentanoyl)aminocephalosporinate + Ammonia + Hydrogen peroxide (R07400, EC 1.4.3.3). Catalysed by D-amino-acid oxidase: D0C37_03010.
Indole <=> L-Tryptophan. L-Serine + Indole <=> L-Tryptophan + H2O (R00674, EC 4.2.1.20). Catalysed by tryptophan synthase alpha chain: D0C37_03910, D0C37_26100; tryptophan synthase beta chain: trpB.
L-Arginine <=> L-Citrulline. L-Arginine + H2O <=> L-Citrulline + Ammonia (R00552, EC 3.5.3.6). Catalysed by arginine deiminase: D0C37_05430, D0C37_05510.
L-Arginine <=> Agmatine. L-Arginine <=> Agmatine + CO2 (R00566, EC 4.1.1.19). Catalysed by arginine decarboxylase: D0C37_29585.
Agmatine <=> N-Carbamoylputrescine. Agmatine + H2O <=> N-Carbamoylputrescine + Ammonia (R01416, EC 3.5.3.12). Catalysed by agmatine deiminase: D0C37_08060.
Propanoyl-CoA <=> (S)-Methylmalonyl-CoA. ATP + Propanoyl-CoA + HCO3- <=> ADP + Orthophosphate + (S)-Methylmalonyl-CoA (R01859, EC 6.4.1.3). Catalysed by acetyl-CoA/propionyl-CoA/long-chain acyl-CoA carboxylase, biotin carboxylase, biotin carboxyl carrier protein: D0C37_21705; propionyl-CoA/long-chain acyl-CoA carboxylase carboxyl transferase subunit: D0C37_21740; acyl-CoA carboxylase epsilon subunit: D0C37_21735.
Prephenate <=> 3-(4-Hydroxyphenyl)pyruvate. Prephenate + NAD+ <=> 3-(4-Hydroxyphenyl)pyruvate + CO2 + NADH + H+ (R01728, EC 1.3.1.12). Catalysed by prephenate dehydrogenase: D0C37_27325, D0C37_28245.
Demethylphosphinothricin <=> N-Acetyldemethylphosphinothricin. Demethylphosphinothricin + Acetyl-CoA <=> N-Acetyldemethylphosphinothricin + CoA (R08871, EC 2.3.1.183). Catalysed by phosphinothricin acetyltransferase: D0C37_12550.
N-Acetylphosphinothricin <=> L-Phosphinothricin. Acetyl-CoA + L-Phosphinothricin <=> CoA + N-Acetylphosphinothricin (R08938, EC 2.3.1.183). Catalysed by phosphinothricin acetyltransferase: D0C37_12550.
Isocitrate <=> Oxalosuccinate. Isocitrate + NADP+ <=> Oxalosuccinate + NADPH + H+ (R01899, EC 1.1.1.42). Catalysed by isocitrate dehydrogenase: D0C37_28305.
Oxalosuccinate <=> 2-Oxoglutarate. Oxalosuccinate <=> 2-Oxoglutarate + CO2 (R00268, EC 1.1.1.42). Catalysed by isocitrate dehydrogenase: D0C37_28305.
(S)-Malate <=> Fumarate. (S)-Malate <=> Fumarate + H2O (R01082, EC 4.2.1.2). Catalysed by fumarate hydratase, class I: D0C37_22310; fumarate hydratase, class II: D0C37_22295.
D-Glucose 1-phosphate <=> alpha-D-Glucose 6-phosphate (R00959, EC 5.4.2.2). Catalysed by phosphoglucomutase: D0C37_29975.
alpha-D-Glucose 6-phosphate <=> beta-D-Glucose 6-phosphate (R02739, EC 5.3.1.9). Catalysed by glucose-6-phosphate isomerase: D0C37_26635.
beta-D-Glucose 6-phosphate <=> D-Glucono-1,5-lactone 6-phosphate. beta-D-Glucose 6-phosphate + NADP+ <=> D-Glucono-1,5-lactone 6-phosphate + NADPH + H+ (R02736, EC 1.1.1.363, 1.1.1.49). Catalysed by glucose-6-phosphate 1-dehydrogenase: zwf (D0C37_01910), D0C37_26650.
D-Glucono-1,5-lactone 6-phosphate <=> 6-Phospho-D-gluconate. D-Glucono-1,5-lactone 6-phosphate + H2O <=> 6-Phospho-D-gluconate (R02035, EC 3.1.1.31). Catalysed by 6-phosphogluconolactonase: pgl (D0C37_26640).
6-Phospho-D-gluconate <=> D-Ribulose 5-phosphate. 6-Phospho-D-gluconate + NADP+ <=> D-Ribulose 5-phosphate + CO2 + NADPH + H+ (R01528, EC 1.1.1.44). Catalysed by 6-phosphogluconate dehydrogenase: gnd (D0C37_16420), D0C37_30245.
6-Phospho-D-gluconate <=> D-Ribulose 5-phosphate. 6-Phospho-D-gluconate + NAD+ <=> D-Ribulose 5-phosphate + CO2 + NADH + H+ (R10221, EC 1.1.1.343). Catalysed by 6-phosphogluconate dehydrogenase: gnd, D0C37_30245.
beta-D-Glucose 6-phosphate <=> D-Glucono-1,5-lactone 6-phosphate. beta-D-Glucose 6-phosphate + NAD+ <=> D-Glucono-1,5-lactone 6-phosphate + NADH + H+ (R10907, EC 1.1.1.363). Catalysed by glucose-6-phosphate 1-dehydrogenase: zwf, D0C37_26650.
alpha-D-Glucose 6-phosphate <=> beta-D-Fructose 6-phosphate (R02740, EC 5.3.1.9). Catalysed by glucose-6-phosphate isomerase: D0C37_26635.
alpha-D-Glucose 6-phosphate <=> D-Fructose 6-phosphate (R13199, EC 5.3.1.9). Catalysed by glucose-6-phosphate isomerase: D0C37_26635.
D-Glucose 1-phosphate <=> D-Glucose 6-phosphate (R08639, EC 5.4.2.2). Catalysed by phosphoglucomutase: D0C37_29975.
D-Glucose 6-phosphate <=> D-Glucose. ATP + D-Glucose <=> ADP + D-Glucose 6-phosphate (R00299, EC 2.7.1.2). Catalysed by glucokinase: D0C37_01590, D0C37_04280, D0C37_13915, D0C37_25620, D0C37_30985.
D-Gluconic acid <=> 6-Phospho-D-gluconate. ATP + D-Gluconic acid <=> ADP + 6-Phospho-D-gluconate (R01737, EC 2.7.1.12). Catalysed by gluconokinase: D0C37_27720.
D-Glucose 6-phosphate <=> D-Fructose 6-phosphate (R00771, EC 5.3.1.9). Catalysed by glucose-6-phosphate isomerase: D0C37_26635.
D-Glucose 6-phosphate <=> 1D-myo-Inositol 3-phosphate (R07324, EC 5.5.1.4). Catalysed by myo-inositol-1-phosphate synthase: D0C37_03475, D0C37_16535.
1D-myo-Inositol 3-phosphate <=> myo-Inositol. 1D-myo-Inositol 3-phosphate + H2O <=> myo-Inositol + Orthophosphate (R01187, EC 3.1.3.25). Catalysed by myo-inositol-1(or 4)-monophosphatase: D0C37_06580.
myo-Inositol <=> 2,4,6/3,5-Pentahydroxycyclohexanone. myo-Inositol + NAD+ <=> 2,4,6/3,5-Pentahydroxycyclohexanone + NADH + H+ (R01183, EC 1.1.1.18). Catalysed by myo-inositol 2-dehydrogenase / D-chiro-inositol 1-dehydrogenase: D0C37_04305.
Starch <=> D-Glucose 1-phosphate. Starch + Orthophosphate <=> Amylose + D-Glucose 1-phosphate (R02111, EC 2.4.1.1). Catalysed by glycogen phosphorylase: D0C37_08520; 4-alpha-glucanotransferase: malQ (D0C37_23110).
Starch <=> Maltose + Dextrin. Starch <=> Dextrin + Maltose (R02112, EC 3.2.1.1). Catalysed by alpha-amylase: D0C37_25065; maltose alpha-D-glucosyltransferase / alpha-amylase: treS (D0C37_08535).
Maltodextrin <=> Maltose. Maltodextrin + H2O <=> Maltose (R11262, EC 3.2.1.1). Catalysed by alpha-amylase: D0C37_25065; maltose alpha-D-glucosyltransferase / alpha-amylase: treS.
alpha,alpha-Trehalose <=> D-Glucose. alpha,alpha-Trehalose + Orthophosphate <=> D-Glucose + beta-D-Glucose 1-phosphate (R02727, EC 2.4.1.64). Catalysed by alpha,alpha-trehalose phosphorylase: D0C37_20570.
L-Homoserine <=> O-Succinyl-L-homoserine. Succinyl-CoA + L-Homoserine <=> CoA + O-Succinyl-L-homoserine (R01777, EC 2.3.1.46). Catalysed by homoserine O-acetyltransferase/O-succinyltransferase: D0C37_05770.
O-Succinyl-L-homoserine <=> Succinate + L-Cystathionine. O-Succinyl-L-homoserine + L-Cysteine <=> L-Cystathionine + Succinate (R03260, EC 2.5.1.48). Catalysed by cystathionine gamma-synthase: D0C37_21805.
Succinate <=> Succinyl-CoA. ATP + Succinate + CoA <=> ADP + Orthophosphate + Succinyl-CoA (R00405, EC 6.2.1.5). Catalysed by succinyl-CoA synthetase alpha subunit: D0C37_21000; succinyl-CoA synthetase beta subunit: D0C37_20995.
Succinate <=> Fumarate. Quinone + Succinate <=> Hydroquinone + Fumarate (R02164, EC 1.3.5.1). Catalysed by succinate dehydrogenase flavoprotein subunit: D0C37_21340, D0C37_30370; succinate dehydrogenase iron-sulfur subunit: D0C37_21335, D0C37_30375; succinate dehydrogenase cytochrome b subunit: sdhC (D0C37_21350), D0C37_30365; succinate dehydrogenase membrane anchor subunit: D0C37_21345.
L-Threonine <=> Glycine. L-Threonine <=> Glycine + Acetaldehyde (R00751, EC 4.1.2.48). Catalysed by threonine aldolase: D0C37_01640.
L-Threonine <=> 2-Oxobutanoate. L-Threonine <=> 2-Oxobutanoate + Ammonia (R00996, EC 4.3.1.19). Catalysed by threonine dehydratase: D0C37_01580, D0C37_14985, D0C37_21825.
gamma-Carotene <=> Chlorobactene. gamma-Carotene + 2 Acceptor <=> Chlorobactene + 2 Reduced acceptor (R07541, EC 1.3.99.39). Catalysed by carotenoid phi-ring synthase / carotenoid chi-ring synthase: D0C37_30665.
Penicillin <=> 6-Aminopenicillanate. Penicillin + H2O <=> Carboxylate + 6-Aminopenicillanate (R02170, EC 3.5.1.11). Catalysed by penicillin G amidase: D0C37_12490, D0C37_12870.
Penicillin <=> Penicilloic acid. Penicillin + H2O <=> Penicilloic acid (R06363, EC 3.5.2.6). Catalysed by beta-lactamase class A: bla (D0C37_13615), bla (D0C37_31805).
Fe-coproporphyrin III <=> Coproporphyrin III. Fe-coproporphyrin III + 2 H+ <=> Coproporphyrin III + Fe2+ (R11329, EC 4.99.1.9). Catalysed by protoporphyrin/coproporphyrin ferrochelatase: D0C37_06585.
Aminofructose 6-phosphate <=> Iminoerythrose 4-phosphate. Aminofructose 6-phosphate + D-Ribose 5-phosphate <=> Iminoerythrose 4-phosphate + Sedoheptulose 7-phosphate (R06590, EC 2.2.1.1). Catalysed by transketolase: D0C37_02635, D0C37_26660.
AMP <=> ADP. ATP + AMP <=> 2 ADP (R00127, EC 2.7.4.3). Catalysed by adenylate kinase: D0C37_20400.
IMP <=> 1-(5'-Phosphoribosyl)-5-formamido-4-imidazolecarboxamide. IMP + H2O <=> 1-(5'-Phosphoribosyl)-5-formamido-4-imidazolecarboxamide (R01127, EC 3.5.4.10). Catalysed by phosphoribosylaminoimidazolecarboxamide formyltransferase / IMP cyclohydrolase: purH (D0C37_21025).
IMP <=> Xanthosine 5'-phosphate. IMP + NAD+ + H2O <=> Xanthosine 5'-phosphate + NADH + H+ (R01130, EC 1.1.1.205). Catalysed by IMP dehydrogenase: D0C37_20690, D0C37_20695.
Xanthosine 5'-phosphate <=> Xanthine. Xanthosine 5'-phosphate + Diphosphate <=> Xanthine + 5-Phospho-alpha-D-ribose 1-diphosphate (R02142, EC 2.4.2.8). Catalysed by hypoxanthine phosphoribosyltransferase: hpt (D0C37_18835).
Xanthosine 5'-phosphate <=> Xanthosine. Xanthosine 5'-phosphate + H2O <=> Xanthosine + Orthophosphate (R02719, EC 3.1.3.5). Catalysed by 5'-nucleotidase: D0C37_14855; 5'-nucleotidase: D0C37_10500.
Xanthosine <=> Xanthine. Xanthosine + Orthophosphate <=> Xanthine + alpha-D-Ribose 1-phosphate (R02297, EC 2.4.2.1). Catalysed by purine-nucleoside phosphorylase: D0C37_21675.
L-Asparagine <=> L-Aspartate. L-Asparagine + H2O <=> L-Aspartate + Ammonia (R00485, EC 3.5.1.1). Catalysed by L-asparaginase: D0C37_05975.
Sulfate <=> Adenylyl sulfate. ATP + Sulfate <=> Diphosphate + Adenylyl sulfate (R00529, EC 2.7.7.4). Catalysed by sulfate adenylyltransferase subunit 1: D0C37_04940; sulfate adenylyltransferase subunit 2: cysD (D0C37_04935).
L-Asparagine <=> L-Aspartate. ATP + L-Aspartate + L-Glutamine + H2O <=> AMP + Diphosphate + L-Asparagine + L-Glutamate (R00578, EC 6.3.5.4). Catalysed by asparagine synthase (glutamine-hydrolysing): asnB (D0C37_02720).
Ethanol <=> Acetaldehyde. Ethanol + NADP+ <=> Acetaldehyde + NADPH + H+ (R00746, EC 1.1.1.2). Catalysed by alcohol dehydrogenase (NADP+): D0C37_21790.
Ethanol <=> Acetaldehyde. Ethanol + NAD+ <=> Acetaldehyde + NADH + H+ (R00754, EC 1.1.1.1). Catalysed by S-(hydroxymethyl)glutathione dehydrogenase / alcohol dehydrogenase: D0C37_27575; alcohol dehydrogenase, propanol-preferring: D0C37_15945, adhP (D0C37_30045), D0C37_30730.
5-Phosphoribosylamine <=> 5-Phospho-alpha-D-ribose 1-diphosphate. 5-Phosphoribosylamine + Diphosphate + L-Glutamate <=> L-Glutamine + 5-Phospho-alpha-D-ribose 1-diphosphate + H2O (R01072, EC 2.4.2.14). Catalysed by amidophosphoribosyltransferase: D0C37_17200.
L-Leucine <=> 4-Methyl-2-oxopentanoate. L-Leucine + 2-Oxoglutarate <=> 4-Methyl-2-oxopentanoate + L-Glutamate (R01090, EC 2.6.1.42). Catalysed by branched-chain amino acid aminotransferase: D0C37_02125, D0C37_08080, D0C37_23915, D0C37_24050, D0C37_24085, D0C37_24100, D0C37_28595.
Butanoyl-CoA <=> Crotonoyl-CoA. Butanoyl-CoA + FAD <=> FADH2 + Crotonoyl-CoA (R01175, EC 1.3.3.6, 1.3.8.7). Catalysed by acyl-CoA oxidase: D0C37_13490, D0C37_30895; acyl-CoA dehydrogenase: D0C37_27655.
alpha-D-Glucose <=> beta-D-Glucose (R01602, EC 5.1.3.3). Catalysed by aldose 1-epimerase: D0C37_10115, D0C37_15465.
beta-D-Glucose <=> beta-D-Glucose 6-phosphate. ATP + beta-D-Glucose <=> ADP + beta-D-Glucose 6-phosphate (R01600, EC 2.7.1.2). Catalysed by glucokinase: D0C37_01590, D0C37_04280, D0C37_13915, D0C37_25620, D0C37_30985.
beta-D-Glucose <=> beta-D-Glucose 6-phosphate. Polyphosphate + beta-D-Glucose <=> Polyphosphate + beta-D-Glucose 6-phosphate (R02187, EC 2.7.1.63). Catalysed by polyphosphate glucokinase: D0C37_22385.
Apo-[acyl-carrier protein] <=> Acyl-carrier protein. CoA + Apo-[acyl-carrier protein] <=> Adenosine 3',5'-bisphosphate + Acyl-carrier protein (R01625, EC 2.7.8.7). Catalysed by holo-[acyl-carrier protein] synthase: D0C37_20510, D0C37_24045; enterobactin synthetase component D / holo-[acyl-carrier protein] synthase: D0C37_30785.
alpha-D-Glucose <=> alpha-D-Glucose 6-phosphate. ATP + alpha-D-Glucose <=> ADP + alpha-D-Glucose 6-phosphate (R01786, EC 2.7.1.2). Catalysed by glucokinase: D0C37_01590, D0C37_04280, D0C37_13915, D0C37_25620, D0C37_30985.
(S)-3-Hydroxybutanoyl-CoA <=> Acetoacetyl-CoA. (S)-3-Hydroxybutanoyl-CoA + NAD+ <=> Acetoacetyl-CoA + NADH + H+ (R01975, EC 1.1.1.35). Catalysed by 3-hydroxyacyl-CoA dehydrogenase / enoyl-CoA hydratase / 3-hydroxybutyryl-CoA epimerase: D0C37_03040.
alpha-D-Glucose <=> alpha-D-Glucose 6-phosphate. Polyphosphate + alpha-D-Glucose <=> Polyphosphate + alpha-D-Glucose 6-phosphate (R02189, EC 2.7.1.63). Catalysed by polyphosphate glucokinase: D0C37_22385.
N-Acetylornithine <=> N-Acetyl-L-glutamate 5-semialdehyde. N-Acetylornithine + 2-Oxoglutarate <=> N-Acetyl-L-glutamate 5-semialdehyde + L-Glutamate (R02283, EC 2.6.1.11). Catalysed by acetylornithine/N-succinyldiaminopimelate aminotransferase: D0C37_28395.
Prunasin <=> Mandelonitrile. Prunasin + H2O <=> Mandelonitrile + D-Glucose (R02558, EC 3.2.1.21). Catalysed by beta-glucosidase: D0C37_00680, D0C37_24325; beta-glucosidase: D0C37_11625, D0C37_21105, D0C37_22450, D0C37_30095.
Prunasin <=> Amygdalin. Prunasin + D-Glucose <=> Amygdalin + H2O (R02985, EC 3.2.1.21). Catalysed by beta-glucosidase: D0C37_00680, D0C37_24325; beta-glucosidase: D0C37_11625, D0C37_21105, D0C37_22450, D0C37_30095.
(S)-3-Hydroxybutanoyl-CoA <=> Crotonoyl-CoA. (S)-3-Hydroxybutanoyl-CoA <=> Crotonoyl-CoA + H2O (R03026, EC 4.2.1.17). Catalysed by enoyl-CoA hydratase: D0C37_08455; 3-hydroxyacyl-CoA dehydrogenase / enoyl-CoA hydratase / 3-hydroxybutyryl-CoA epimerase: D0C37_03040.
(S)-2-Methylbutanoyl-CoA <=> 2-Methylbut-2-enoyl-CoA. (S)-2-Methylbutanoyl-CoA + Acceptor <=> 2-Methylbut-2-enoyl-CoA + Reduced acceptor (R03172, EC 1.3.8.5, 1.3.8.7). Catalysed by acyl-CoA dehydrogenase: D0C37_27655; short-chain 2-methylacyl-CoA dehydrogenase: D0C37_22665.
Links (S)-2-Methylbutanoyl-CoA and CoA. (S)-2-Methylbutanoyl-CoA + Enzyme N6-(dihydrolipoyl)lysine <=> CoA + [Dihydrolipoyllysine-residue (2-methylpropanoyl)transferase] S-(2-methylbutanoyl)dihydrolipoyllysine (R03174, EC 2.3.1.168). Catalysed by 2-oxoisovalerate dehydrogenase E2 component (dihydrolipoyl transacylase): D0C37_16130, D0C37_16195.
5-Phosphoribosylamine <=> 5'-Phosphoribosylglycinamide. ATP + 5-Phosphoribosylamine + Glycine <=> ADP + Orthophosphate + 5'-Phosphoribosylglycinamide (R04144, EC 6.3.4.13). Catalysed by phosphoribosylamine---glycine ligase: D0C37_17120.
5'-Phosphoribosylglycinamide <=> 5'-Phosphoribosyl-N-formylglycinamide. 10-Formyltetrahydrofolate + 5'-Phosphoribosylglycinamide <=> Tetrahydrofolate + 5'-Phosphoribosyl-N-formylglycinamide (R04325, EC 2.1.2.2). Catalysed by phosphoribosylglycinamide formyltransferase 1: D0C37_21020.
5'-Phosphoribosyl-N-formylglycinamide <=> 2-(Formamido)-N1-(5'-phosphoribosyl)acetamidine. ATP + 5'-Phosphoribosyl-N-formylglycinamide + L-Glutamine + H2O <=> ADP + Orthophosphate + 2-(Formamido)-N1-(5'-phosphoribosyl)acetamidine + L-Glutamate (R04463, EC 6.3.5.3). Catalysed by phosphoribosylformylglycinamidine synthase subunit PurS: purS (D0C37_17180); phosphoribosylformylglycinamidine synthase subunit PurQ / glutaminase: purQ; phosphoribosylformylglycinamidine synthase subunit PurL: purL (D0C37_17190).
2-(Formamido)-N1-(5'-phosphoribosyl)acetamidine <=> Aminoimidazole ribotide. ATP + 2-(Formamido)-N1-(5'-phosphoribosyl)acetamidine <=> ADP + Orthophosphate + Aminoimidazole ribotide (R04208, EC 6.3.3.1). Catalysed by phosphoribosylformylglycinamidine cyclo-ligase: D0C37_17205.
Aminoimidazole ribotide <=> 5-Carboxyamino-1-(5-phospho-D-ribosyl)imidazole. ATP + Aminoimidazole ribotide + HCO3- <=> ADP + Orthophosphate + 5-Carboxyamino-1-(5-phospho-D-ribosyl)imidazole (R07404, EC 6.3.4.18). Catalysed by 5-(carboxyamino)imidazole ribonucleotide synthase: D0C37_11560.
5-Carboxyamino-1-(5-phospho-D-ribosyl)imidazole <=> 1-(5-Phospho-D-ribosyl)-5-amino-4-imidazolecarboxylate (R07405, EC 5.4.99.18). Catalysed by 5-(carboxyamino)imidazole ribonucleotide mutase: purE (D0C37_11555).
1-(5-Phospho-D-ribosyl)-5-amino-4-imidazolecarboxylate <=> 1-(5'-Phosphoribosyl)-5-amino-4-(N-succinocarboxamide)-imidazole. ATP + 1-(5-Phospho-D-ribosyl)-5-amino-4-imidazolecarboxylate + L-Aspartate <=> ADP + Orthophosphate + 1-(5'-Phosphoribosyl)-5-amino-4-(N-succinocarboxamide)-imidazole (R04591, EC 6.3.2.6). Catalysed by phosphoribosylaminoimidazole-succinocarboxamide synthase: D0C37_17135.
1-(5'-Phosphoribosyl)-5-amino-4-(N-succinocarboxamide)-imidazole <=> 1-(5'-Phosphoribosyl)-5-amino-4-imidazolecarboxamide. 1-(5'-Phosphoribosyl)-5-amino-4-(N-succinocarboxamide)-imidazole <=> Fumarate + 1-(5'-Phosphoribosyl)-5-amino-4-imidazolecarboxamide (R04559, EC 4.3.2.2). Catalysed by adenylosuccinate lyase: D0C37_29800.
1-(5'-Phosphoribosyl)-5-amino-4-imidazolecarboxamide <=> 1-(5'-Phosphoribosyl)-5-formamido-4-imidazolecarboxamide. 10-Formyltetrahydrofolate + 1-(5'-Phosphoribosyl)-5-amino-4-imidazolecarboxamide <=> Tetrahydrofolate + 1-(5'-Phosphoribosyl)-5-formamido-4-imidazolecarboxamide (R04560, EC 2.1.2.3). Catalysed by phosphoribosylaminoimidazolecarboxamide formyltransferase / IMP cyclohydrolase: purH.
(2S,3S)-3-Hydroxy-2-methylbutanoyl-CoA <=> 2-Methylacetoacetyl-CoA. (2S,3S)-3-Hydroxy-2-methylbutanoyl-CoA + NAD+ <=> 2-Methylacetoacetyl-CoA + NADH + H+ (R04203, EC 1.1.1.35). Catalysed by 3-hydroxyacyl-CoA dehydrogenase / enoyl-CoA hydratase / 3-hydroxybutyryl-CoA epimerase: D0C37_03040.
(2S,3S)-3-Hydroxy-2-methylbutanoyl-CoA <=> 2-Methylbut-2-enoyl-CoA. (2S,3S)-3-Hydroxy-2-methylbutanoyl-CoA <=> 2-Methylbut-2-enoyl-CoA + H2O (R04204, EC 4.2.1.17). Catalysed by enoyl-CoA hydratase: D0C37_08455; 3-hydroxyacyl-CoA dehydrogenase / enoyl-CoA hydratase / 3-hydroxybutyryl-CoA epimerase: D0C37_03040.
2-Octaprenyl-6-methoxy-1,4-benzoquinone <=> 2-Octaprenyl-3-methyl-6-methoxy-1,4-benzoquinone. 2-Octaprenyl-6-methoxy-1,4-benzoquinone + S-Adenosyl-L-methionine <=> 2-Octaprenyl-3-methyl-6-methoxy-1,4-benzoquinone + S-Adenosyl-L-homocysteine (R04990). Catalysed by demethylmenaquinone methyltransferase / 2-methoxy-6-polyprenyl-1,4-benzoquinol methylase: D0C37_19770.
3,5-Dihydroxy-phenylglycine <=> 3,5-Dihydroxyphenylglyoxylate. 3,5-Dihydroxy-phenylglycine + 2-Oxoglutarate <=> 3,5-Dihydroxyphenylglyoxylate + L-Glutamate (R06634, EC 2.6.1.103). Catalysed by (S)-3,5-dihydroxyphenylglycine transaminase: D0C37_02205, D0C37_28250.
Diplopterol <=> Squalene. Squalene + H2O <=> Diplopterol (R07323, EC 4.2.1.129). Catalysed by squalene-hopene/tetraprenyl-beta-curcumene cyclase: shc (D0C37_02860).
Butanoyl-CoA <=> Crotonoyl-CoA. Butanoyl-CoA + NADP+ <=> Crotonoyl-CoA + NADPH + H+ (R09738, EC 1.3.1.86). Catalysed by crotonyl-CoA reductase: ccrA (D0C37_03820).
dTDP-6-deoxy-beta-L-talose <=> dTDP-L-rhamnose (R10279, EC 5.1.3.25). Catalysed by dTDP-L-rhamnose 4-epimerase: D0C37_14105.
Very-long-chain acyl-CoA <=> Very-long-chain alpha-carboxyacyl-CoA. ATP + Very-long-chain acyl-CoA + HCO3- <=> ADP + Orthophosphate + Very-long-chain alpha-carboxyacyl-CoA (R13256, EC 6.4.1.-). Catalysed by acetyl-CoA/propionyl-CoA/long-chain acyl-CoA carboxylase, biotin carboxylase, biotin carboxyl carrier protein: D0C37_21705; propionyl-CoA/long-chain acyl-CoA carboxylase carboxyl transferase subunit: D0C37_21740; acyl-CoA carboxylase epsilon subunit: D0C37_21735.
Bilirubin <=> Biliverdin. Bilirubin + Oxidised coenzyme F420-(gamma-Glu)n <=> Biliverdin + Reduced coenzyme F420-(gamma-Glu)n (R12481, EC 1.3.98.-). Catalysed by F420H(2)-dependent biliverdin reductase: D0C37_15525.
Links Very-long-chain acyl-[acyl-carrier protein] and Very-long-chain trans-2-enoyl-[acyl-carrier protein]. Very-long-chain acyl-[acyl-carrier protein] + NAD+ <=> Very-long-chain trans-2-enoyl-[acyl-carrier protein] + NADH + H+ (R13265, EC 1.3.1.118). Catalysed by meromycolic acid enoyl-[acyl-carrier protein] reductase: fabI.
UDP-glucose <=> D-Glucose 1-phosphate. UTP + D-Glucose 1-phosphate <=> Diphosphate + UDP-glucose (R00289, EC 2.7.7.9). Catalysed by UTP--glucose-1-phosphate uridylyltransferase: galU (D0C37_12480).
D-Fructose <=> D-Fructose 6-phosphate. ATP + D-Fructose <=> ADP + D-Fructose 6-phosphate (R00760, EC 2.7.1.4). Catalysed by fructokinase: D0C37_04420.
Sucrose <=> D-Fructose. Sucrose + H2O <=> D-Fructose + D-Glucose (R00801, EC 3.2.1.20). Catalysed by alpha-glucosidase: D0C37_06675, D0C37_25055, D0C37_29280.
UDP-glucose <=> alpha,alpha'-Trehalose 6-phosphate. UDP-glucose + alpha-D-Glucose 6-phosphate <=> UDP + alpha,alpha'-Trehalose 6-phosphate (R02737, EC 2.4.1.15). Catalysed by trehalose 6-phosphate synthase: D0C37_13830.
alpha,alpha'-Trehalose 6-phosphate <=> alpha,alpha-Trehalose. alpha,alpha'-Trehalose 6-phosphate + H2O <=> alpha,alpha-Trehalose + Orthophosphate (R02778, EC 3.1.3.12). Catalysed by trehalose 6-phosphate phosphatase: otsB (D0C37_13835).
(S)-3-Methyl-2-oxopentanoic acid + Enzyme N6-(lipoyl)lysine <=> [Dihydrolipoyllysine-residue (2-methylpropanoyl)transferase] S-(2-methylbutanoyl)dihydrolipoyllysine + CO2 (R04225, EC 1.2.4.4). Catalysed by 2-oxoisovalerate dehydrogenase E1 component subunit alpha: pdhA (D0C37_16140), pdhA (D0C37_16205); 2-oxoisovalerate dehydrogenase E1 component subunit beta: D0C37_16135, D0C37_16200.
Prephytoene diphosphate <=> all-trans-Phytoene + Diphosphate (R07270, EC 2.5.1.32). Catalysed by 15-cis-phytoene synthase: hpnD, D0C37_30640.
Enzyme N6-(dihydrolipoyl)lysine + NAD+ <=> Enzyme N6-(lipoyl)lysine + NADH + H+ (R07618, EC 1.8.1.4). Catalysed by dihydrolipoyl dehydrogenase: lpdA.
Long-chain acyl-[acyl-carrier protein] + NAD+ <=> Long-chain trans-2-enoyl-[acyl-carrier protein] + NADH + H+ (R13261, EC 1.3.1.118). Catalysed by meromycolic acid enoyl-[acyl-carrier protein] reductase: fabI.

Other genes on the map:
D0C37_23975: pyruvate, phosphate dikinase [K01006; EC 2.7.9.1]

Modules complete in this genome:
Valine/isoleucine biosynthesis, pyruvate => valine / 2-oxobutanoate => isoleucine (M00019)
C10-C20 isoprenoid biosynthesis, bacteria (M00364)
C10-C20 isoprenoid biosynthesis, archaea (M00365)
Histidine biosynthesis, PRPP => histidine (M00026)
Pantothenate biosynthesis, valine/L-aspartate => pantothenate (M00119)
Threonine biosynthesis, aspartate => homoserine => threonine (M00018)
C5 isoprenoid biosynthesis, non-mevalonate pathway (M00096)
Lycopene biosynthesis, geranylgeranyl-PP => lycopene (M00097)
Leucine biosynthesis, 2-oxoisovalerate => 2-oxoisocaproate (M00432)
Siroheme biosynthesis, glutamyl-tRNA => siroheme (M00846)
Ornithine-ammonia cycle (M00978)

Related pathways:
Glycolysis / Gluconeogenesis; Citrate cycle (TCA cycle); Pentose phosphate pathway; Ascorbate and aldarate metabolism; Mycolic acid biosynthesis; Ubiquinone and other terpenoid-quinone biosynthesis; Arginine biosynthesis; Purine metabolism; Alanine, aspartate and glutamate metabolism; Glycine, serine and threonine metabolism; Monobactam biosynthesis; Cysteine and methionine metabolism; Valine, leucine and isoleucine degradation; Valine, leucine and isoleucine biosynthesis; Lysine biosynthesis; Penicillin and cephalosporin biosynthesis; Carbapenem biosynthesis; Histidine metabolism; Tryptophan metabolism; Phenylalanine, tyrosine and tryptophan biosynthesis; Novobiocin biosynthesis; Phenazine biosynthesis; Phosphonate and phosphinate metabolism; Cyanoamino acid metabolism; Starch and sucrose metabolism; Streptomycin biosynthesis; Glycerophospholipid metabolism; alpha-Linolenic acid metabolism; Glyoxylate and dicarboxylate metabolism; Butanoate metabolism; Riboflavin metabolism; Pantothenate and CoA biosynthesis; Porphyrin metabolism; Terpenoid backbone biosynthesis; Carotenoid biosynthesis; Sesquiterpenoid and triterpenoid biosynthesis; Biosynthesis of various plant secondary metabolites; Type I polyketide structures; Biosynthesis of vancomycin group antibiotics; Biosynthesis of enediyne antibiotics
